Fatty acid biosynthesis in Secundilactobacillus kimchicus JCM 15530
Subsystem of Lactobacillus kimchicus JCM 15530 (Tjmoutinho/Lactobacillus), a genome-scale metabolic model of Secundilactobacillus kimchicus JCM 15530. It holds 18 reactions and 4 genes.
The model file names no subsystems; reactions are grouped by the subsystem or pathway that their identifiers have in BiGG, VMH, KEGG or MetaCyc, so a group may be only a fragment of its pathway.

reaction | equation | compartment | EC | gene rule | PMID
rxn05324_c: Dodecanoyl-[acyl-carrier protein]:malonyl-CoA C-acyltransferase(decarboxylating, oxoacyl- and enoyl-reducing) | NADH + 2 H+ + (2E)-Dodecenoyl-[acp] -> NAD + Dodecanoyl-ACP | cytosol | 1.3.1.9, 2.3.1.86 | 1302272_._5_._peg_._589 | -
rxn05345_c: dodecanoyl-[acyl-carrier-protein]:malonyl-[acyl-carrier-protein] C-acyltransferase (decarboxylating) | Dodecanoyl-ACP + Malonyl-acyl-carrierprotein- -> CO2 + 3-oxotetradecanoyl-acp + ACP | cytosol | 2.3.1.179, 2.3.1.180, 2.3.1.41 | 1302272_._5_._peg_._579 and 1302272_._5_._peg_._583 | -
rxn05458_c: [Acyl-carrier-protein] acetyltransferase | CoA + H+ + hexadecanoyl-acp <-> Palmitoyl-CoA + ACP | cytosol | - | 1302272_._5_._peg_._581 | -
rxn05465_c: Malonyl-CoA:[acyl-carrier-protein] S-malonyltransferase | H+ + Malonyl-CoA + ACP <-> CoA + Malonyl-acyl-carrierprotein- | cytosol | 2.3.1.39, 2.3.1.85, 2.3.1.86 | 1302272_._5_._peg_._581 | -
rxn05346_c: butyryl-[acyl-carrier protein]:malonyl-[acyl-carrier-protein] C-acyltransferase (decarboxylating) | Butyryl-ACP + Malonyl-acyl-carrierprotein- -> CO2 + 3-Oxohexanoyl-[acp] + ACP | cytosol | 2.3.1.179, 2.3.1.180, 2.3.1.41 | 1302272_._5_._peg_._579 and 1302272_._5_._peg_._583 | -
rxn05349_c: acetyl-CoA:[acyl-carrier-protein] S-acetyltransferase | Acetyl-CoA + ACP <-> CoA + Acetyl-ACP | cytosol | 2.3.1.179, 2.3.1.180, 2.3.1.38 | 1302272_._5_._peg_._579 and 1302272_._5_._peg_._583 | -
rxn05347_c: Acyl-[acyl-carrier-protein]:malonyl-[acyl-carrier-protein] C-acyltransferase (decarboxylating) | Malonyl-acyl-carrierprotein- + Acetyl-ACP -> CO2 + Acetoacetyl-ACP + ACP | cytosol | 2.3.1.179, 2.3.1.180, 2.3.1.41 | 1302272_._5_._peg_._579 and 1302272_._5_._peg_._583 | -
rxn05350_c: hexanoyl-[acyl-carrier protein]:malonyl-[acyl-carrier-protein] C-acyltransferase (decarboxylating) | H+ + Hexanoyl-ACP + Malonyl-acyl-carrierprotein- -> CO2 + 3-oxooctanoyl-acp + ACP | cytosol | 2.3.1.179, 2.3.1.180, 2.3.1.41 | 1302272_._5_._peg_._579 and 1302272_._5_._peg_._583 | -
rxn05348_c: Decanoyl-[acyl-carrier protein]:malonyl-[acyl-carrier-protein] C-acyltransferase (decarboxylating) | Decanoyl-ACP + Malonyl-acyl-carrierprotein- -> CO2 + 3-oxododecanoyl-acp + ACP | cytosol | 2.3.1.179, 2.3.1.180, 2.3.1.41 | 1302272_._5_._peg_._579 and 1302272_._5_._peg_._583 | -
rxn05344_c: Tetradecanoyl-[acyl-carrier protein]:malonyl-[acyl-carrier-protein] C-acyltransferase (decarboxylating) | Myristoyl-ACP + Malonyl-acyl-carrierprotein- -> CO2 + 3-oxohexadecanoyl-acp + ACP | cytosol | 2.3.1.179, 2.3.1.180, 2.3.1.41 | 1302272_._5_._peg_._579 and 1302272_._5_._peg_._583 | -
rxn05343_c: Octanoyl-[acyl-carrier protein]:malonyl-[acyl-carrier-protein] C-acyltransferase (decarboxylating) | Octanoyl-ACP + Malonyl-acyl-carrierprotein- -> CO2 + 3-oxodecanoyl-acp + ACP | cytosol | 2.3.1.179, 2.3.1.180, 2.3.1.41 | 1302272_._5_._peg_._579 and 1302272_._5_._peg_._583 | -
rxn05327_c: Decanoyl-[acyl-carrier protein]:malonyl-CoA C-acyltransferase(decarboxylating, oxoacyl- and enoyl-reducing) | NADH + 2 H+ + (2E)-Decenoyl-[acp] -> NAD + Decanoyl-ACP | cytosol | 1.3.1.9, 2.3.1.86 | 1302272_._5_._peg_._589 | -
rxn05322_c: Butyryl-[acyl-carrier protein]:malonyl-CoA C-acyltransferase(decarboxylating, oxoacyl- and enoyl-reducing) | NADH + 2 H+ + But-2-enoyl-[acyl-carrier protein] -> NAD + Butyryl-ACP | cytosol | 1.3.1.9, 2.3.1.86 | 1302272_._5_._peg_._589 | -
rxn07579_c: rxn07579 | NADH + H+ + (2E)-Octadecenoyl-[acp] <-> NAD + Stearoyl-[acyl-carrier protein] | cytosol | 1.3.1.-, 1.3.1.9 | 1302272_._5_._peg_._589 | -
rxn05325_c: Octanoyl-[acyl-carrier protein]:malonyl-CoA C-acyltransferase(decarboxylating, oxoacyl- and enoyl-reducing) | NADH + H+ + (2E)-Octenoyl-[acp] -> NAD + Octanoyl-ACP | cytosol | 1.3.1.9, 2.3.1.86 | 1302272_._5_._peg_._589 | -
rxn05328_c: Hexadecanoyl-[acyl-carrier protein]:malonyl-CoA C-acyltransferase(decarboxylating, oxoacyl- and enoyl-reducing) | NADH + H+ + (2E)-Hexadecenoyl-[acp] -> NAD + hexadecanoyl-acp | cytosol | 1.3.1.9, 2.3.1.86 | 1302272_._5_._peg_._589 | -
rxn05323_c: Tetradecanoyl-[acyl-carrier protein]:malonyl-CoA C-acyltransferase(decarboxylating, oxoacyl- and enoyl-reducing) | NADH + 2 H+ + (2E)-Tetradecenoyl-[acp] -> NAD + Myristoyl-ACP | cytosol | 1.3.1.9, 2.3.1.86 | 1302272_._5_._peg_._589 | -
rxn05326_c: Hexanoyl-[acyl-carrier protein]:malonyl-CoA C-acyltransferase(decarboxylating, oxoacyl- and enoyl-reducing) | NADH + H+ + (2E)-Hexenoyl-[acp] -> NAD + Hexanoyl-ACP | cytosol | 1.3.1.9, 2.3.1.86 | 1302272_._5_._peg_._589 | -

Genes: 1302272_._5_._peg_._579, 1302272_._5_._peg_._583, 1302272_._5_._peg_._589, 1302272_._5_._peg_._581